One subsystem of 1196176.3 (emmamglass/PATHGENN), a genome-scale metabolic model of Listeria monocytogenes serotype 1/2a str. 88-0478: 17 reactions and 11 genes.
The model file names no subsystems; reactions are grouped by the subsystem or pathway that their identifiers have in BiGG, VMH, KEGG or MetaCyc, so a group may be only a fragment of its pathway.
Identifiers like lmo:lmo1985 are KEGG genes, often of other species, which seem to stand in for this genome's matching genes.

- 2 Pyruvate + H+ => CO2 + (2S)-2-hydroxy-2-methyl-3-oxobutanoate in the cytosol. (S)-2-acetolactate pyruvate-lyase (carboxylating) (EC 2.2.1.6, 4.1.3.18), encoded by lmo:lmo1985 or lmn:LM5578_2185 or lmn:LM5578_2208.
- NADPH + H+ + (2S)-2-hydroxy-2-methyl-3-oxobutanoate <=> (2R)-2,3-dihydroxy-3-methylbutanoate + NADP in the cytosol. (R)-2,3-Dihydroxy-3-methylbutanoate:NADP+ oxidoreductase (isomerizing) (EC 1.1.1.86), encoded by lmn:LM5578_2188.
- (2R)-2,3-dihydroxy-3-methylbutanoate => H2O + 3-Methyl-2-oxobutanoate in the cytosol. (R)-2,3-Dihydroxy-3-methylbutanoate hydro-lyase (EC 4.2.1.9), encoded by lmn:LM5578_2184.
- H2O + Acetyl-CoA + 3-Methyl-2-oxobutanoate => 2-Isopropylmalate + CoA + H+ in the cytosol. 2-Isopropylmalate Synthase (EC 2.3.3.13, 4.1.3.12), encoded by cdy:F3K33_10860 or lmo:lmo1987.
- 2-Isopropylmalate <=> H2O + 2-Isopropylmaleate in the cytosol. Isopropylmalate Isomerase (EC 4.2.1.33), encoded by lmo:lmo1990 or lmn:LM5578_2191.
- 3-Isopropylmalate <=> 2-Isopropylmaleate + H2O in the cytosol. Isopropylmalate Isomerase (EC 4.2.1.33), encoded by lmo:lmo1990 or lmn:LM5578_2191.
- Pyruvate + L-Valine <=> L-Alanine + 3-Methyl-2-oxobutanoate in the cytosol. Valine--Pyruvate Aminotransferase (EC 2.6.1.66), encoded by lrn:CMV25_06685.
- (2S)-2-hydroxy-2-methyl-3-oxobutanoate <=> 2-Oxo-3-hydroxyisovalerate in the cytosol. (S)-2-Acetolactate methylmutase (EC 1.1.1.86, 5.4.99.3), encoded by lmn:LM5578_2188.
- NADP + 2,3-Dihydroxy-isovalerate <=> NADPH + H+ + 2-Oxo-3-hydroxyisovalerate in the cytosol. (R)-2,3-Dihydroxy-3-methylbutanoate:NADP+ oxidoreductase (EC 1.1.1.86), encoded by lmn:LM5578_2188.
- 2,3-Dihydroxy-3-methylvalerate + NADP <=> NADPH + H+ + (R)-3-Hydroxy-3-methyl-2-oxopentanoate in the cytosol. (R)-2,3-Dihydroxy-3-methylpentanoate:NADP+ oxidoreductase (EC 1.1.1.86), encoded by lmn:LM5578_2188.
- 2-Aceto-2-hydroxybutanoate <=> (R)-3-Hydroxy-3-methyl-2-oxopentanoate in the cytosol. (S)-2-Aceto-2-hydroxybutanoate:NADP+ oxidoreductase (isomerizing) (EC 1.1.1.86, 5.4.99.3), encoded by lmn:LM5578_2188.
- D-Citramalate <=> H2O + Citraconate in the cytosol. (R)-2-Methylmalate Hydro-Lyase (EC 4.2.1.35), encoded by lmo:lmo1990 or lmn:LM5578_2191.
- Citraconate + H2O <=> D-erythro-3-Methylmalate in the cytosol. 2-methylmaleate hydratase, encoded by lmo:lmo1990 or lmn:LM5578_2191.
- NAD + D-erythro-3-Methylmalate => NADH + CO2 + 2-Oxobutyrate in the cytosol. (2R,3S)-3-methylmalate:NAD+ oxidoreductase (EC 1.1.1.85), encoded by lmo:lmo1988.
- Pyruvate + H+ + 2-Oxobutyrate <=> CO2 + 2-Aceto-2-hydroxybutanoate in the cytosol. Acetolactate Synthase (EC 2.2.1.6), encoded by lmo:lmo1985 or lmn:LM5578_2185 or lmn:LM5578_2208.
- NAD + 3-Isopropylmalate <=> 2-isopropyl-3-oxosuccinate + NADH + H+ in the cytosol. (2R,3S)-3-isopropylmalate:NAD+ oxidoreductase (EC 1.1.1.85), encoded by lmo:lmo1988.
- 2,3-Dihydroxy-3-methylvalerate => H2O + 3MOP in the cytosol. Dihydroxy-Acid Dehydratase (EC 4.2.1.9), encoded by lmn:LM5578_2184.

Subsystem: Valine, leucine and isoleucine biosynthesis